A KEGG organism pathway
Organism: Flavobacterium psychrophilum 950106-1/1 (Prokaryotes > Bacteria > Bacteroidota > Flavobacterium)
Projected from a reference pathway through KEGG orthologs, so not all of it need apply to this organism.

## Reactions
- L-Selenocysteine => L-Alanine + Hydrogen selenide. L-Selenocysteine + Reduced acceptor <=> Hydrogen selenide + L-Alanine + Acceptor (R03599, EC 4.4.1.16). Catalysed by cysteine desulfurase / selenocysteine lyase: IB65_12075.
- Se-Methyl-L-selenocysteine => Methaneselenol. Se-Methyl-L-selenocysteine + H2O <=> Pyruvate + Ammonia + Methaneselenol (R09366, EC 4.4.1.1). Catalysed by cystathionine gamma-lyase: IB65_01640.
- L-Selenomethionine => Methaneselenol. L-Selenomethionine + H2O <=> Methaneselenol + Ammonia + 2-Oxobutanoate (R04770, EC 4.4.1.1, 4.4.1.11). Catalysed by cystathionine gamma-lyase: IB65_01640; methionine-gamma-lyase: IB65_08625.
- L-Selenomethionine => Selenomethionyl-tRNA(Met). ATP + L-Selenomethionine + tRNA(Met) <=> AMP + Diphosphate + Selenomethionyl-tRNA(Met) (R04773, EC 6.1.1.10). Catalysed by methionyl-tRNA synthetase: IB65_00205.
- Selenite => Hydrogen selenide. Hydrogen selenide + 3 NADP+ + 3 H2O <=> Selenite + 3 NADPH + 5 H+ (R03596, EC 1.8.1.9). Catalysed by thioredoxin reductase (NADPH): IB65_08295, IB65_03010.
- Methylselenic acid => Methaneselenol. 2 NADPH + 2 H+ + Methylselenic acid <=> 2 NADP+ + 2 H2O + Methaneselenol (R09372, EC 1.8.1.9). Catalysed by thioredoxin reductase (NADPH): IB65_08295, IB65_03010.

The pathway described above: Selenocompound metabolism - Flavobacterium psychrophilum 950106-1/1
KEGG pathway fpq00450
Class: Metabolism > Metabolism of other amino acids
